Lactobacillus buchneri DSM 20057 (Tjmoutinho/Lactobacillus): Primary bile acid biosynthesis
Organism: Lentilactobacillus buchneri DSM 20057
8 reactions and 10 genes.
The model file names no subsystems; reactions are grouped by the subsystem or pathway that their identifiers have in BiGG, VMH, KEGG or MetaCyc, so a group may be only a fragment of its pathway.

1. chenodeoxycholoyltaurine amidohydrolase, EC 3.5.1.24, 3.5.1.74
   H2O + Taurochenodeoxycholate ⇌ Taurine + Chenodiol  (cytosol)
   Genes: 1423728_._3_._peg_._1679 or 1423728_._3_._peg_._576 or 1423728_._3_._peg_._8

2. Taurocholate amidohydrolase, EC 3.5.1.24
   H2O + Taurocholate ⇌ Taurine + Cholate  (cytosol)
   Genes: 1423728_._3_._peg_._1679 or 1423728_._3_._peg_._576 or 1423728_._3_._peg_._8

3. Glycocholate amidohydrolase, EC 3.5.1.24
   H2O + Glycocholate ⇌ Glycine + Cholate  (cytosol)
   Genes: 1423728_._3_._peg_._1679 or 1423728_._3_._peg_._576 or 1423728_._3_._peg_._8

4. Glycochenodeoxycholate amidohydrolase, EC 3.5.1.24
   H2O + Glycochenodeoxycholate ⇌ Glycine + Chenodiol  (cytosol)
   Genes: 1423728_._3_._peg_._1679 or 1423728_._3_._peg_._576 or 1423728_._3_._peg_._8

5. 3alpha,7alpha,12alpha-trihydroxy-5beta-cholanoyl-CoA:propanoyl-CoA C-acyltransferase, EC 2.3.1.176
   Propionyl-CoA + Choloyl-CoA ⇌ CoA + 3alpha,7alpha,12alpha-Trihydroxy-5beta-24-oxocholestanoyl-CoA  (cytosol)
   Genes: 1423728_._3_._peg_._1572 or 1423728_._3_._peg_._1718 or 1423728_._3_._peg_._227

6. 3alpha,7alpha,12alpha,24-tetrahydroxy-5beta-cholestanoyl-CoA:NAD+ oxidoreductase, EC 1.1.1.35
   NAD + 3alpha,7alpha,12alpha,24-Tetrahydroxy-5beta-cholestanoyl-CoA ⇌ NADH + H+ + 3alpha,7alpha,12alpha-Trihydroxy-5beta-24-oxocholestanoyl-CoA  (cytosol)
   Genes: 1423728_._3_._peg_._1356 or 1423728_._3_._peg_._1368 or 1423728_._3_._peg_._241 or 1423728_._3_._peg_._451

7. 3alpha,7alpha,24-trihydroxy-5beta-cholestanoyl-CoA:NAD+ oxidoreductase, EC 1.1.1.35
   NAD + 3alpha,7alpha,24-Trihydroxy-5beta-cholestanoyl-CoA ⇌ NADH + H+ + 3alpha,7alpha-Dihydroxy-5beta-24-oxocholestanoyl-CoA  (cytosol)
   Genes: 1423728_._3_._peg_._1356 or 1423728_._3_._peg_._1368 or 1423728_._3_._peg_._241 or 1423728_._3_._peg_._451

8. Propanoyl-CoA:acetyl-CoA C-acyltransferase, EC 2.3.1.176
   Propionyl-CoA + Chenodeoxycholoyl-CoA ⇌ CoA + 3alpha,7alpha-Dihydroxy-5beta-24-oxocholestanoyl-CoA  (cytosol)
   Genes: 1423728_._3_._peg_._1572 or 1423728_._3_._peg_._1718 or 1423728_._3_._peg_._227

Genes: 1423728_._3_._peg_._1679, 1423728_._3_._peg_._576, 1423728_._3_._peg_._8, 1423728_._3_._peg_._1572, 1423728_._3_._peg_._1718, 1423728_._3_._peg_._227, 1423728_._3_._peg_._1356, 1423728_._3_._peg_._1368, 1423728_._3_._peg_._241, 1423728_._3_._peg_._451